filtered-Reactions.tbl (DriesClose/Validation-PaRMMoSaHN): Reactions with no subsystem (part 2 of 3)
Organism: an organism or community that the file does not name
352 reactions and 107 genes.

105. glycerol-3-phosphate acyltransferase (C18:0) (rxn08551_c0), EC 2.3.1.15
   Glycerol-3-phosphate + Octadecanoyl-ACP -> ACP + 1-octadecanoyl-sn-glycerol 3-phosphate  (cytosol)

106. 1-octadecanoyl-sn-glycerol 3-phosphate O-acyltransferase (n-C18:0) (rxn08088_c0), EC 2.3.1.51
   H+ + Octadecanoyl-ACP + 1-octadecanoyl-sn-glycerol 3-phosphate -> ACP + 1,2-dioctadecanoyl-sn-glycerol 3-phosphate  (cytosol)

107. Phosphatidate phosphatase (n-C18:0) (rxn09067_c0), EC 3.1.3.4
   H2O + 1,2-dioctadecanoyl-sn-glycerol 3-phosphate -> Phosphate + H+ + 1,2-Diacyl-sn-glycerol dioctadecanoyl  (cytosol)

108. stearoyl-UDP-glucosyltransferase (monoglucosyl) (rxn10282_c0)
   UDP-glucose + 1,2-Diacyl-sn-glycerol dioctadecanoyl <-> UDP + Monoglucosyl-1,2 distearoylglycerol  (cytosol)

109. stearoyl-UDP-glucosyltransferase (diglucosyl) (rxn10273_c0)
   UDP-glucose + Monoglucosyl-1,2 distearoylglycerol <-> UDP + Diglucosyl-1,2 distearoylglycerol  (cytosol)

110. isoheptadecanoyl-glycerol-3-phosphate O-acyltransferase (rxn10205_c0), EC 2.3.1.15
   Glycerol-3-phosphate + fa11coa -> CoA + 1-isoheptadecanoyl-sn-glycerol 3-phosphate  (cytosol)

111. isoheptadecanoyl-1-acylglycerol-3-phosphate O-acyltransferase (rxn10214_c0), EC 2.3.1.51
   fa11coa + 1-isoheptadecanoyl-sn-glycerol 3-phosphate -> H+ + CoA + 1,2-diisoheptadecanoyl-sn-glycerol 3-phosphate  (cytosol)

112. isoheptadecanoyl-phosphatidic acid phosphatase (rxn10238_c0), EC 3.1.3.4
   H2O + 1,2-diisoheptadecanoyl-sn-glycerol 3-phosphate -> Phosphate + H+ + 1,2-Diisoheptadecanoyl-sn-glycerol  (cytosol)

113. isoheptadecanoyl-UDP-glucosyltransferase (monoglucosyl) (rxn10283_c0)
   UDP-glucose + 1,2-Diisoheptadecanoyl-sn-glycerol <-> UDP + Monoglucosyl-1,2 diisoheptadecanoylglycerol  (cytosol)

114. isoheptadecanoyl-UDP-glucosyltransferase (diglucosyl) (rxn10274_c0)
   UDP-glucose + Monoglucosyl-1,2 diisoheptadecanoylglycerol <-> UDP + Diglucosyl-1,2 diisoheptadecanoylglycerol  (cytosol)

115. anteisoheptadecanoyl-glycerol-3-phosphate O-acyltransferase (rxn10206_c0), EC 2.3.1.15
   Glycerol-3-phosphate + fa12coa -> CoA + 1-anteisoheptadecanoyl-sn-glycerol 3-phosphate  (cytosol)

116. anteisoheptadecanoyl-1-acylglycerol-3-phosphate O-acyltransferase (rxn10215_c0), EC 2.3.1.51
   fa12coa + 1-anteisoheptadecanoyl-sn-glycerol 3-phosphate -> H+ + CoA + 1,2-dianteisoheptadecanoyl-sn-glycerol 3-phosphate  (cytosol)

117. anteisoheptadecanoyl-phosphatidic acid phosphatase (rxn10239_c0), EC 3.1.3.4
   H2O + 1,2-dianteisoheptadecanoyl-sn-glycerol 3-phosphate -> Phosphate + H+ + 1,2-Dianteisoheptadecanoyl-sn-glycerol  (cytosol)

118. anteisoheptadecanoyl-UDP-glucosyltransferase (monoglucosyl) (rxn10284_c0)
   UDP-glucose + 1,2-Dianteisoheptadecanoyl-sn-glycerol <-> UDP + Monoglucosyl-1,2 dianteisoheptadecanoylglycerol  (cytosol)

119. anteisoheptadecanoyl-UDP-glucosyltransferase (diglucosyl) (rxn10275_c0)
   UDP-glucose + Monoglucosyl-1,2 dianteisoheptadecanoylglycerol <-> UDP + Diglucosyl-1,2 dianteisoheptadecanoylglycerol  (cytosol)

120. glycine transport in/out via proton symport (rxn05582_c0), EC 2.A.3.1.-
   Glycine [extracellular space] + H+ [extracellular space] <-> H+ [cytosol] + Glycine [cytosol]
   Genes: EABAIN_02000 or EABAIN_02005 or EABAIN_07765 or EABAIN_12060
   MetaNetX MNXR100368

121. glycine transport in via sodium symport (periplasm) (rxn08661_c0)
   Glycine [extracellular space] + Na+ [extracellular space] <-> Glycine [cytosol] + Na+ [cytosol]
   Genes: EABAIN_02000 or EABAIN_02005 or EABAIN_07765 or EABAIN_12060

122. Succinyl-CoA:glycine C-succinyl-transferase(decarboxylating) (rxn00599_c0), EC 2.3.1.37
   H+ + Glycine + Succinyl-CoA -> CO2 + CoA + 5-Aminolevulinate  (cytosol)
   KEGG R00830; MetaNetX MNXR95695

123. 5-aminolevulinate hydro-lyase (adding 5-aminolevulinate and cyclizing; porphobilinogen-forming) (rxn00029_c0), EC 4.2.1.24
   2 5-Aminolevulinate -> 2 H2O + H+ + Porphobilinogen  (cytosol)
   KEGG R00036; MetaNetX MNXR103095

124. porphobilinogen:(4-[2-carboxyethyl]-3-[carboxymethyl]pyrrol-2-yl)methyltransferase (hydrolysing) (rxn00060_c0), EC 2.5.1.61, 4.3.1.8
   H2O + 4 Porphobilinogen -> 4 NH3 + Hydroxymethylbilane  (cytosol)
   KEGG R00084; MetaNetX MNXR100658

125. Hydroxymethylbilane hydro-lyase(cyclizing) (rxn02264_c0), EC 4.2.1.75
   Hydroxymethylbilane <-> H2O + UroporphyrinogenIII  (cytosol)
   KEGG R03165; MetaNetX MNXR105139

126. S-Adenosyl-L-methionine:uroporphyrin-III C-methyltransferase (rxn02287_c0), EC 2.1.1.107
   2 S-Adenosyl-L-methionine + UroporphyrinogenIII <-> H+ + 2 S-Adenosyl-homocysteine + Precorrin 2  (cytosol)
   KEGG R03194; MetaNetX MNXR105137

127. S-Adenosyl-L-methionine:uroporphyrin-III C-methyltransferase (rxn02774_c0), EC 1.3.1.76
   NAD + Precorrin 2 -> 2 H+ + NADH + Sirohydrochlorin  (cytosol)
   KEGG R03947; MetaNetX MNXR104373

128. sirohydrochlorin ferrochelatase (rxn12221_c0)
   Fe2+ + Sirohydrochlorin <-> 2 H+ + Siroheme  (cytosol)

129. Uroporphyrinogen-III carboxy-lyase (rxn02288_c0), EC 4.1.1.37
   4 H+ + UroporphyrinogenIII -> 4 CO2 + CoproporphyrinogenIII  (cytosol)
   KEGG R03197; MetaNetX MNXR105140

130. coproporphyrinogen III oxidase (coproporphyrin-forming) (rxn47796_c0), EC 1.3.3.15
   3 O2 + CoproporphyrinogenIII -> 3 H2O2 + Coproporphyrin III  (cytosol)

131. Myo-inositol transporter 1 (rxn05593_c0)
   H+ [extracellular space] + L-Inositol [extracellular space] <-> H+ [cytosol] + L-Inositol [cytosol]
   Genes: EABAIN_07755 or EABAIN_07765

132. Na+/myo-inositol symporter (periplasm) (rxn08752_c0)
   Na+ [extracellular space] + L-Inositol [extracellular space] <-> L-Inositol [cytosol] + Na+ [cytosol]
   Genes: EABAIN_07755 or EABAIN_07765

133. potassium irreversible transport via proton symporter (rxn05595_c0), EC 2.A.37.-.-
   H+ [cytosol] + K+ [extracellular space] <-> H+ [extracellular space] + K+ [cytosol]
   Genes: EABAIN_02120 or EABAIN_03185 or EABAIN_05305 or EABAIN_08660 or EABAIN_10755
   MetaNetX MNXR100951

134. D-mannose transport via PEP:Pyr PTS (rxn05610_c0)
   Phosphoenolpyruvate [cytosol] + D-Mannose [extracellular space] -> Pyruvate [cytosol] + D-mannose-6-phosphate [cytosol]
   Genes: EABAIN_03520 or EABAIN_09230

135. D-mannose transport in via proton symport (rxn05611_c0)
   H+ [extracellular space] + D-Mannose [extracellular space] <-> H+ [cytosol] + D-Mannose [cytosol]
   Genes: EABAIN_07755 or EABAIN_07765

136. mannitol transport via PEP:Pyr PTS (rxn05617_c0)
   Phosphoenolpyruvate [cytosol] + D-Mannitol [extracellular space] -> Pyruvate [cytosol] + D-mannitol-1-phosphate [cytosol]
   Genes: EABAIN_00150 or EABAIN_05470

137. manganese transport in via proton antiport (rxn05618_c0), EC 2.A.55.-.-
   2 H+ [cytosol] + Mn2+ [extracellular space] <-> Mn2+ [cytosol] + 2 H+ [extracellular space]
   Genes: EABAIN_01760 or EABAIN_12060 or EABAIN_12980

138. Na(+)-transporting ATPase (rxn05622_c0), EC 3.6.3.7, 7.2.2.1, 7.2.2.3
   H2O [cytosol] + ATP [cytosol] + Na+ [cytosol] -> Phosphate [cytosol] + H+ [cytosol] + ADP [cytosol] + Na+ [extracellular space]
   Genes: EABAIN_03340 or EABAIN_07325 or EABAIN_09625 or EABAIN_09635 or EABAIN_12325
   MetaNetX MNXR101802

139. propionate transp or t in via proton symp or t (rxn05634_c0), EC 2.A.20.-.-
   H+ [extracellular space] + Propionate [extracellular space] <-> H+ [cytosol] + Propionate [cytosol]
   Genes: EABAIN_02715 or EABAIN_12010

140. Na+/Propionate symporter (periplasm) (rxn09171_c0)
   Na+ [extracellular space] + Propionate [extracellular space] <-> Na+ [cytosol] + Propionate [cytosol]
   Genes: EABAIN_02715 or EABAIN_12010

141. riboflavin transport in via proton symport (rxn05645_c0)
   H+ [extracellular space] + Riboflavin [extracellular space] -> H+ [cytosol] + Riboflavin [cytosol]
   Genes: EABAIN_02105 or EABAIN_06850

142. L-rhamnose transport via proton symport (rxn05646_c0)
   H+ [extracellular space] + L-Rhamnose [extracellular space] <-> H+ [cytosol] + L-Rhamnose [cytosol]
   Genes: EABAIN_01960
   MetaNetX MNXR104041

143. salicin transport via PEP:Pyr PTS (rxn05647_c0)
   Phosphoenolpyruvate [cytosol] + Salicin [extracellular space] -> Pyruvate [cytosol] + Salicin-6P [cytosol]
   Genes: EABAIN_02915 or EABAIN_07520

144. D-sorbitol transport in via proton symport (rxn05648_c0)
   H+ [extracellular space] + Sorbitol [extracellular space] <-> H+ [cytosol] + Sorbitol [cytosol]
   Genes: EABAIN_07765

145. D-serine transport via proton symport (rxn05649_c0), EC 2.A.3.1.-
   H+ [extracellular space] + D-Serine [extracellular space] <-> H+ [cytosol] + D-Serine [cytosol]
   Genes: EABAIN_02000 or EABAIN_02005 or EABAIN_12060
   MetaNetX MNXR97798

146. sulfate transport in via proton symport (rxn05651_c0), EC 2.A.53.-.-
   2 H+ [extracellular space] + Sulfate [extracellular space] <-> 2 H+ [cytosol] + Sulfate [cytosol]
   Genes: EABAIN_05305 or EABAIN_07650 or EABAIN_08820

147. sulfate transport via sodium symport (rxn12811_c0)
   2 Na+ [extracellular space] + Sulfate [extracellular space] <-> Sulfate [cytosol] + 2 Na+ [cytosol]
   Genes: EABAIN_05305 or EABAIN_07650 or EABAIN_08820

148. sucrose transport via PEP:Pyr PTS (rxn05655_c0)
   Phosphoenolpyruvate [cytosol] + Sucrose [extracellular space] -> Pyruvate [cytosol] + 6-Phosphosucrose [cytosol]
   Genes: EABAIN_03520

149. L-tryptophan transport in via proton symport (rxn05663_c0), EC 2.A.3.1.-
   H+ [extracellular space] + L-Tryptophan [extracellular space] <-> H+ [cytosol] + L-Tryptophan [cytosol]
   Genes: EABAIN_02005 or EABAIN_09970 or EABAIN_12060
   MetaNetX MNXR104950

150. D-galacturonate transport via proton symport, reversible (rxn05673_c0), EC 2.A.1.14.-
   H+ [extracellular space] + D-Galacturonate [extracellular space] <-> H+ [cytosol] + D-Galacturonate [cytosol]
   Genes: EABAIN_07755

151. Xanthosine transport via proton symport (rxn05680_c0)
   H+ [extracellular space] + Xanthosine [extracellular space] <-> H+ [cytosol] + Xanthosine [cytosol]
   Genes: EABAIN_07150
   MetaNetX MNXR105246

152. Butyrate transport via proton symport, reversible (rxn05683_c0)
   H+ [extracellular space] + Butyrate [extracellular space] <-> H+ [cytosol] + Butyrate [cytosol]
   Genes: EABAIN_12010

153. Adonitol transport in via proton symport (rxn05685_c0)
   H+ [extracellular space] + Ribitol [extracellular space] <-> H+ [cytosol] + Ribitol [cytosol]
   Genes: EABAIN_09240

154. L-fucose transport via proton symport (rxn05691_c0)
   H+ [extracellular space] + L-Fucose [extracellular space] <-> H+ [cytosol] + L-Fucose [cytosol]
   Genes: EABAIN_02315

155. L-alanine transport via ABC system (periplasm) (rxn08097_c0), EC 3.6.3.22
   H2O [cytosol] + ATP [cytosol] + L-Alanine [extracellular space] -> Phosphate [cytosol] + H+ [cytosol] + ADP [cytosol] + L-Alanine [cytosol]
   Genes: EABAIN_01960 or EABAIN_07490 or EABAIN_09600 or EABAIN_09790 or EABAIN_10060

156. Chloride/proton antiport (rxn08233_c0)
   H+ [cytosol] + 2 Cl- [extracellular space] <-> H+ [extracellular space] + 2 Cl- [cytosol]
   Genes: EABAIN_00510 or EABAIN_01395 or EABAIN_02105 or EABAIN_05305 or EABAIN_05875 or EABAIN_07650 or EABAIN_08820
   MetaNetX MNXR96796

157. deoxyguanosine transport in via proton symport (periplasm) (rxn08323_c0)
   H+ [extracellular space] + Deoxyguanosine [extracellular space] <-> H+ [cytosol] + Deoxyguanosine [cytosol]
   Genes: EABAIN_07150

158. D-lactate transport via proton symport (periplasm) (rxn08350_c0)
   H+ [extracellular space] + D-Lactate [extracellular space] <-> H+ [cytosol] + D-Lactate [cytosol]
   Genes: EABAIN_05260 or EABAIN_06690 or EABAIN_11365
   MetaNetX MNXR97838

159. transport of d-lactate [extraorganism-cytosol](secondary symport) (rxn12366_c0)
   H+ [extracellular space] + D-Lactate [periplasm] <-> H+ [cytosol] + D-Lactate [cytosol]
   Genes: EABAIN_05260 or EABAIN_06690 or EABAIN_11365

160. deoxyuridine transport in via proton symport (periplasm) (rxn08376_c0)
   H+ [extracellular space] + Deoxyuridine [extracellular space] <-> H+ [cytosol] + Deoxyuridine [cytosol]
   Genes: EABAIN_08820
   MetaNetX MNXR97820

161. transport of deoxyuridine [extraorganism-cytosol](secondary symport) (rxn12418_c0)
   H+ [extracellular space] + Deoxyuridine [periplasm] <-> H+ [cytosol] + Deoxyuridine [cytosol]
   Genes: EABAIN_08820

162. Fructose transport via PEP:Pyr PTS (f6p generating) (periplasm) (rxn08535_c0)
   Phosphoenolpyruvate [cytosol] + D-Fructose [extracellular space] -> Pyruvate [cytosol] + D-fructose-6-phosphate [cytosol]
   Genes: EABAIN_00150 or EABAIN_00480 or EABAIN_03520 or EABAIN_05470 or EABAIN_09230 or EABAIN_09240

163. hydrogen transport via diffusion (extracellular to periplasm) (rxn08691_c0)
   H2 [cytosol] <-> H2 [extracellular space]
   Genes: EABAIN_02250

164. Mercury (Hg+2) ABC transporter (periplasm) (rxn08715_c0)
   H2O [cytosol] + ATP [cytosol] + Hg2+ [cytosol] -> Phosphate [cytosol] + H+ [cytosol] + ADP [cytosol] + Hg2+ [extracellular space]
   Genes: EABAIN_13095

165. L-idonate transport via proton symport, reversible (periplasm) (rxn08742_c0), EC 3.6.3.-
   H+ [extracellular space] + L-Idonate [extracellular space] <-> H+ [cytosol] + L-Idonate [cytosol]
   Genes: EABAIN_12010
   MetaNetX MNXR100803

166. K(+)-importing ATPase (rxn08762_c0), EC 3.6.3.10, 3.6.3.12, 7.2.2.d
   H2O [cytosol] + ATP [cytosol] + K+ [extracellular space] -> Phosphate [cytosol] + H+ [cytosol] + ADP [cytosol] + K+ [cytosol]
   Genes: EABAIN_06355 or EABAIN_07325 or EABAIN_12325
   MetaNetX MNXR100657

167. maltotetraose transport via ABC system (periplasm) (rxn08877_c0), EC 3.6.3.18, 7.5.2.1
   H2O [cytosol] + ATP [cytosol] + Maltotetraose [extracellular space] -> Phosphate [cytosol] + H+ [cytosol] + ADP [cytosol] + Maltotetraose [cytosol]
   Genes: EABAIN_02315
   MetaNetX MNXR101360

168. Mg2+-importing ATPase (rxn08924_c0), EC 3.6.3.2, 7.2.2.m
   H2O [cytosol] + ATP [cytosol] + Mg [extracellular space] -> Phosphate [cytosol] + H+ [cytosol] + ADP [cytosol] + Mg [cytosol]
   Genes: EABAIN_06760 or EABAIN_07325
   MetaNetX MNXR101505

169. trehalose transport in via proton symporter (rxn09655_c0)
   TRHL [extracellular space] + H+ [extracellular space] <-> H+ [cytosol] + TRHL [cytosol]
   Genes: EABAIN_07755 or EABAIN_07765

170. sucrose transport in via proton symport (rxn09658_c0)
   H+ [extracellular space] + Sucrose [extracellular space] <-> H+ [cytosol] + Sucrose [cytosol]
   Genes: EABAIN_07765
   MetaNetX MNXR104640

171. maltose transport in via proton symport (rxn09673_c0)
   Maltose [extracellular space] + H+ [extracellular space] <-> H+ [cytosol] + Maltose [cytosol]
   Genes: EABAIN_02315 or EABAIN_07755 or EABAIN_07765
   MetaNetX MNXR101365

172. D-fructose transport in via proton symport (rxn09681_c0)
   H+ [extracellular space] + D-Fructose [extracellular space] <-> H+ [cytosol] + D-Fructose [cytosol]
   Genes: EABAIN_07755 or EABAIN_07765

173. S-adenosylmethionine permease SAM3 (rxn09696_c0)
   H+ [extracellular space] + S-Adenosyl-L-methionine [extracellular space] <-> H+ [cytosol] + S-Adenosyl-L-methionine [cytosol]
   Genes: EABAIN_12060

174. Spermidine synthase (rxn13085_c0)
   S-Adenosyl-L-methionine + Putrescine -> CO2 + 5-Methylthioadenosine + Spermidine  (cytosol)

175. spermidine transport in via proton antiport (rxn05652_c0)
   Spermidine [cytosol] + H+ [extracellular space] -> H+ [cytosol] + Spermidine [extracellular space]
   Genes: EABAIN_00510
   MetaNetX MNXR104497

176. spermidine transport via ABC system (rxn05175_c0), EC 3.6.3.31
   H2O [cytosol] + ATP [cytosol] + Spermidine [extracellular space] -> Phosphate [cytosol] + H+ [cytosol] + ADP [cytosol] + Spermidine [cytosol]
   Genes: EABAIN_06205
   MetaNetX MNXR104494

177. Transport of spermidine, extracellular (rxn09660_c0)
   Spermidine [extracellular space] + H+ [extracellular space] -> H+ [cytosol] + Spermidine [cytosol]
   Genes: EABAIN_00510

178. Lead (Pb+2) ABC transporter (rxn10344_c0)
   H2O [cytosol] + ATP [cytosol] + Pb [cytosol] -> Phosphate [cytosol] + H+ [cytosol] + ADP [cytosol] + Pb [extracellular space]
   Genes: EABAIN_04460 or EABAIN_13095

179. H+/K+ gastric/non-gastric P-ATPase and ABC ATPase (rxn10558_c0)
   H2O [cytosol] + ATP [cytosol] + K+ [extracellular space] -> Phosphate [cytosol] + ADP [cytosol] + H+ [extracellular space] + K+ [cytosol]
   Genes: EABAIN_06355 or EABAIN_07325 or EABAIN_12325
   MetaNetX MNXR100657

180. ydroxyphenylacetate transport in via proton symporter (rxn10559_c0)
   H+ [extracellular space] + 4-Hydroxyphenylacetate [extracellular space] <-> H+ [cytosol] + 4-Hydroxyphenylacetate [cytosol]
   Genes: EABAIN_00510

181. Na+/K+-exchanging ATPase (rxn10578_c0)
   H2O [cytosol] + ATP [cytosol] + Na+ [cytosol] + K+ [extracellular space] -> Phosphate [cytosol] + H+ [cytosol] + ADP [cytosol] + Na+ [extracellular space] + K+ [cytosol]
   Genes: EABAIN_06355 or EABAIN_07325 or EABAIN_12325

182. potassium sodium antiporter (rxn10820_c0)
   Na+ [extracellular space] + K+ [cytosol] <-> Na+ [cytosol] + K+ [extracellular space]
   Genes: EABAIN_02120 or EABAIN_03185 or EABAIN_05305 or EABAIN_08660 or EABAIN_10755
   MetaNetX MNXR101907

183. L-arabinose transport via ABC system (rxn10822_c0)
   H2O [cytosol] + ATP [cytosol] + D-Arabinose [extracellular space] -> Phosphate [cytosol] + H+ [cytosol] + ADP [cytosol] + D-Arabinose [cytosol]
   Genes: EABAIN_02315 or EABAIN_07150 or EABAIN_08835

184. D-Arabinose transport via proton symport (rxn12574_c0)
   H+ [extracellular space] + D-Arabinose [extracellular space] <-> H+ [cytosol] + D-Arabinose [cytosol]
   Genes: EABAIN_03125 or EABAIN_07755 or EABAIN_07765

185. CoA transporter (rxn10832_c0)
   CoA [extracellular space] <-> CoA [cytosol]
   Genes: EABAIN_08105

186. ATP phosphohydrolase (polar-amino-acid-importing) (rxn10862_c0), EC 3.6.3.21
   H2O [cytosol] + ATP [cytosol] + Glycine [extracellular space] -> Phosphate [cytosol] + H+ [cytosol] + ADP [cytosol] + Glycine [cytosol]
   Genes: EABAIN_04535 or EABAIN_04540 or EABAIN_07485 or EABAIN_07490

187. ATP phosphohydrolase (polar-amino-acid-importing) (rxn10883_c0), EC 3.6.3.21
   H2O [cytosol] + ATP [cytosol] + L-Serine [extracellular space] -> Phosphate [cytosol] + H+ [cytosol] + ADP [cytosol] + L-Serine [cytosol]
   Genes: EABAIN_09600 or EABAIN_09790

188. rxn11140 (rxn11140_c0)
   H2O [cytosol] + ATP [cytosol] + Maltodextrin [extracellular space] -> Phosphate [cytosol] + H+ [cytosol] + ADP [cytosol] + Maltodextrin [cytosol]
   Genes: EABAIN_02315

189. ammonia transporter (rxn11158_c0)
   H+ [extracellular space] + NH3 [extracellular space] -> H+ [cytosol] + NH3 [cytosol]
   Genes: EABAIN_08275

190. transport of lactate [extraorganism-cytosol](secondary symport) (rxn12365_c0)
   H+ [extracellular space] + L-Lactate [periplasm] <-> H+ [cytosol] + L-Lactate [cytosol]
   Genes: EABAIN_05260 or EABAIN_06690 or EABAIN_11365

191. L-lactate reversible transport via proton symport (rxn05602_c0)
   H+ [extracellular space] + L-Lactate [extracellular space] <-> H+ [cytosol] + L-Lactate [cytosol]
   Genes: EABAIN_05260 or EABAIN_06690 or EABAIN_11365
   MetaNetX MNXR101277

192. L-lactate transport out via proton antiport (rxn10818_c0)
   L-Lactate [cytosol] + H+ [extracellular space] -> H+ [cytosol] + L-Lactate [extracellular space]
   Genes: EABAIN_05260 or EABAIN_06690 or EABAIN_11365

193. transport of fumarate [extraorganism-cytosol](secondary symport) (rxn12423_c0)
   H+ [extracellular space] + Fumarate [periplasm] <-> H+ [cytosol] + Fumarate [cytosol]
   Genes: EABAIN_00185

194. Transport of dicarboxylates, extracellular (rxn05561_c0), EC 2.A.56.-.-
   2 H+ [extracellular space] + Fumarate [extracellular space] <-> 2 H+ [cytosol] + Fumarate [cytosol]
   Genes: EABAIN_00185

195. FUMt3 (rxn10901_c0)
   Fumarate [cytosol] + H+ [extracellular space] -> H+ [cytosol] + Fumarate [extracellular space]
   Genes: EABAIN_00185

196. transport of no3- [extraorganism-cytosol](secondary symport) (rxn12431_c0)
   H+ [extracellular space] + Nitrate [periplasm] <-> H+ [cytosol] + Nitrate [cytosol]
   Genes: EABAIN_08980

197. nitrate transport in via proton symport (rxn05627_c0)
   Nitrate [extracellular space] + H+ [extracellular space] <-> H+ [cytosol] + Nitrate [cytosol]
   Genes: EABAIN_08980

198. NO3t3 (rxn10977_c0)
   Nitrate [cytosol] + H+ [extracellular space] -> H+ [cytosol] + Nitrate [extracellular space]
   Genes: EABAIN_08980

199. nitrate-transporting ATPase (rxn05171_c0), EC 3.6.3.26, 7.3.2.e
   H2O [cytosol] + ATP [cytosol] + Nitrate [extracellular space] -> Phosphate [cytosol] + H+ [cytosol] + ADP [cytosol] + Nitrate [cytosol]
   Genes: EABAIN_09180
   MetaNetX MNXR101991

200. transport of l-tyrosine [extraorganism-cytosol](secondary symport) (rxn12459_c0)
   H+ [extracellular space] + L-Tyrosine [periplasm] <-> H+ [cytosol] + L-Tyrosine [cytosol]
   Genes: EABAIN_02005 or EABAIN_09970 or EABAIN_12060

201. TYRt6 (rxn05301_c0), EC 2.A.3.1.-
   H+ [extracellular space] + L-Tyrosine [extracellular space] <-> H+ [cytosol] + L-Tyrosine [cytosol]
   Genes: EABAIN_02005 or EABAIN_09970 or EABAIN_12060
   MetaNetX MNXR105003

202. L-tyrosine transport in via proton antiport (vacuolar) (rxn13411_c0)
   L-Tyrosine [cytosol] + H+ [extracellular space] -> H+ [cytosol] + L-Tyrosine [extracellular space]
   Genes: EABAIN_02005 or EABAIN_09970 or EABAIN_12060

203. transport of fe+2 [extraorganism-cytosol](secondary symport) (rxn12504_c0)
   H+ [extracellular space] + Fe2+ [periplasm] -> H+ [cytosol] + Fe2+ [cytosol]
   Genes: EABAIN_12980

204. Transport of Fe2+ (rxn08473_c0)
   H+ [extracellular space] + Fe2+ [extracellular space] <-> H+ [cytosol] + Fe2+ [cytosol]
   Genes: EABAIN_12980
   MetaNetX MNXR99501

205. iron (Fe+2) transport out via proton antiport (periplasm) (rxn08474_c0)
   Fe2+ [cytosol] + H+ [extracellular space] -> H+ [cytosol] + Fe2+ [extracellular space]
   Genes: EABAIN_12980
   MetaNetX MNXR99506

206. iron (II) transport via ABC system (rxn05555_c0)
   H2O [cytosol] + ATP [cytosol] + Fe2+ [extracellular space] -> Phosphate [cytosol] + H+ [cytosol] + Fe2+ [cytosol] + ADP [cytosol]
   Genes: EABAIN_01510 or EABAIN_01715 or EABAIN_01860 or EABAIN_01870 or EABAIN_02315 or EABAIN_03895 or EABAIN_04460 or EABAIN_06205 or EABAIN_07085 or EABAIN_07090 or EABAIN_07095 or EABAIN_12835

207. D-Glucosamine transport via proton antiport (rxn12526_c0)
   H+ [extracellular space] + GLUM [cytosol] -> H+ [cytosol] + GLUM [extracellular space]
   Genes: EABAIN_07765

208. D-glucosamine transport via PEP:Pyr PTS (rxn05569_c0)
   Phosphoenolpyruvate [cytosol] + GLUM [extracellular space] -> Pyruvate [cytosol] + D-Glucosamine phosphate [cytosol]
   Genes: EABAIN_01050 or EABAIN_02285 or EABAIN_03395 or EABAIN_03520 or EABAIN_09230 or EABAIN_09240

209. Xylitol transport via proton symport (rxn12532_c0)
   H+ [extracellular space] + Xylitol [extracellular space] <-> H+ [cytosol] + Xylitol [cytosol]
   Genes: EABAIN_07765

210. Mannitol transport via proton symport (rxn12587_c0)
   H+ [extracellular space] + D-Mannitol [extracellular space] <-> H+ [cytosol] + D-Mannitol [cytosol]
   Genes: EABAIN_07765

211. Cellobiose transport via proton symport (rxn12598_c0)
   H+ [extracellular space] + CELB [extracellular space] <-> H+ [cytosol] + CELB [cytosol]
   Genes: EABAIN_07765 or EABAIN_07780

212. Oxalate transport via proton symport (rxn12615_c0)
   2 H+ [extracellular space] + Oxalate [extracellular space] <-> 2 H+ [cytosol] + Oxalate [cytosol]
   Genes: EABAIN_13050

213. oxalate formate antiporter (rxn27362_c0)
   Formate [cytosol] + H+ [extracellular space] + Oxalate [extracellular space] <-> H+ [cytosol] + Oxalate [cytosol] + Formate [extracellular space]
   Genes: EABAIN_13050

214. formate transport in via proton symport (rxn05559_c0)
   H+ [extracellular space] + Formate [extracellular space] <-> H+ [cytosol] + Formate [cytosol]
   Genes: EABAIN_13050

215. formate transport out via proton antiport (rxn10860_c0)
   Formate [cytosol] + H+ [extracellular space] -> H+ [cytosol] + Formate [extracellular space]
   Genes: EABAIN_13050

216. NAD transport, nuclear through pores (rxn13361_c0)
   NAD [extracellular space] <-> NAD [cytosol]
   Genes: EABAIN_07895
   MetaNetX MNXR101900

217. NADH-Ubiquinone Oxidoreductase (Na+ translocating) (rxn13753_c0)
   H+ [cytosol] + NADH [cytosol] + 2 Na+ [cytosol] + Ubiquinone-8 [cytosol] -> NAD [cytosol] + 2 Na+ [extracellular space] + Ubiquinol-8 [cytosol]
   Genes: EABAIN_00185 or EABAIN_02120 or EABAIN_03415 or EABAIN_05260 or EABAIN_05305 or EABAIN_07650 or EABAIN_08820 or EABAIN_10755

218. 4-Aminobutyrate transport via ABC system (rxn13794_c0)
   H2O [cytosol] + ATP [cytosol] + GABA [extracellular space] -> Phosphate [cytosol] + H+ [cytosol] + ADP [cytosol] + GABA [cytosol]
   Genes: EABAIN_06205

219. D-mannose transport via ABC system (rxn13849_c0)
   H2O [cytosol] + ATP [cytosol] + D-Mannose [extracellular space] -> Phosphate [cytosol] + H+ [cytosol] + ADP [cytosol] + D-Mannose [cytosol]
   Genes: EABAIN_01960 or EABAIN_02315 or EABAIN_08830

220. D-mannitol transport via ABC system (rxn13853_c0)
   H2O [cytosol] + ATP [cytosol] + D-Mannitol [extracellular space] -> Phosphate [cytosol] + H+ [cytosol] + ADP [cytosol] + D-Mannitol [cytosol]
   Genes: EABAIN_02315

221. Deoxycholate transporter (rxn43262_c0)
   H+ [cytosol] + Deoxycholate [cytosol] <-> H+ [extracellular space] + Deoxycholate [extracellular space]
   Genes: EABAIN_03125

222. Cholate transporter (rxn47305_c0)
   H+ [cytosol] + Cholate [cytosol] <-> Cholate [extracellular space] + H+ [extracellular space]
   Genes: EABAIN_05305

223. folate ABC transporter (rxn90019_c0)
   H2O [cytosol] + ATP [cytosol] + Folate [extracellular space] -> Phosphate [cytosol] + H+ [cytosol] + ADP [cytosol] + Folate [cytosol]
   Genes: EABAIN_01595

224. N acetylgalactosamine via PTS (rxn90046_c0)
   H+ [cytosol] + Phosphoenolpyruvate [cytosol] + N-Acetyl-D-chondrosamine [extracellular space] -> Pyruvate [cytosol] + N-Acetyl-D-galactosamine 6-phosphate [cytosol]
   Genes: EABAIN_09230

225. H2Ot5 (rxn05319_c0)
   H2O [extracellular space] <-> H2O [cytosol]
   MetaNetX MNXR98641

226. CO2 transporter via diffusion (rxn05467_c0)
   CO2 [extracellular space] <-> CO2 [cytosol]
   MetaNetX MNXR96810

227. O2 transport via diffusion (rxn05468_c0)
   O2 [extracellular space] <-> O2 [cytosol]
   MetaNetX MNXR102090

228. 5-Methylthio-D-ribose transport in/out via proton symport (rxn05481_c0)
   H+ [extracellular space] + 5-Methylthio-D-ribose [extracellular space] <-> H+ [cytosol] + 5-Methylthio-D-ribose [cytosol]